SRR9205633.asm1 (Gibbons-Lab/2021_microbiome_course_data): Carbohydrates and related molecules
Organism: an organism or community that the file does not name
6 reactions and 5 genes.
The model file names no subsystems; reactions are grouped by the subsystem or pathway that their identifiers have in BiGG, VMH, KEGG or MetaCyc, so a group may be only a fragment of its pathway.

- L-Arabinose + H+ + Nicotinamide adenine dinucleotide phosphate - reduced ⇌ L Arabinitol + Nicotinamide adenine dinucleotide phosphate in the cytosol. Arabinose reductase (EC 1.1.1.2, 1.1.1.21), encoded by k141_15_218. MetaNetX MNXR95911.
- 2 Glyoxylate + H+ → 2 Hydroxy 3 oxopropanoate + CO2 in the cytosol. Glyoxalate carboligase (EC 4.1.1.47), encoded by k141_19_42. Rhea 10136, 10137; KEGG R00013; MetaNetX MNXR100303.
- (R)-Glycerate + Nicotinamide adenine dinucleotide ⇌ 2 Hydroxy 3 oxopropanoate + H+ + Nicotinamide adenine dinucleotide - reduced in the cytosol. 2 hydroxy 3 oxopropionate reductase  NAD (EC 1.1.1.60), no gene assigned. Rhea 18845, 18846; KEGG R01745; MetaNetX MNXR100682.
- 2-Inosose + ATP → ADP + Dihydroxyacetone phosphate + 2 H+ + Malonate semialdehyde in the cytosol. Inositol catabolic reactions  lumped, encoded by k141_36_376 and k141_37_42. MetaNetX MNXR100843.
- Beta D glucose 6 phosphate ⇌ Beta D Glucose 1 phosphate in the cytosol. B phosphoglucomutase (EC 5.4.2.6), no gene assigned. Rhea 20113, 20114; KEGG R02728; MetaNetX MNXR102549.
- Flavin adenine dinucleotide reduced [cytosol] + 2 H+ [extracellular space] + Menaquinone 7 [cytosol] → Flavin adenine dinucleotide oxidized [cytosol] + 2 H+ [cytosol] + Menaquinol 7 [cytosol]. Succinate dehydrogenase, encoded by k141_23_72. MetaNetX MNXR104631.

Genes: k141_15_218, k141_19_42, k141_36_376, k141_37_42, k141_23_72